One subsystem of AGORA2 Escherichia coli KTE28, a genome-scale metabolic model of Escherichia coli KTE28, version 2.01: 3 reactions and 7 genes.

1. Se-Adenosylselenohomocysteine Hydrolase, EC 3.3.1.1
   Water + Se-Adenosylselenohomocysteine -> Adenosine + Selenohomocysteine  (cytosol)
   Genes: WP_000997105.1 or WEO_RS03095 or WP_001351729.1

2. Selenate Adenylyltransferase, EC 2.7.7.4
   ATP + proton + selenate -> Adenylylselenate + Diphosphate  (cytosol)
   Genes: WP_001525622.1

3. Selenophosphate Synthase, EC 2.7.9.3
   ATP + Water + Selenide -> AMP + hydrogenphosphate + Selenophosphate  (cytosol)
   Genes: WEO_RS13745 or (WP_001527843.1 or WP_001296117.1)

Genes: WP_000997105.1, WEO_RS03095, WP_001351729.1, WP_001525622.1, WEO_RS13745, WP_001527843.1, WP_001296117.1

Subsystem: Selenoamino acid metabolism